Mergem of Model Exported from COBRA Toolbox translated to bigg (mergem v1.1.0) (felipeg210303/GEMcompare): Reactions with no subsystem (part 4 of 6)
Organism: an organism or community that the file does not name
1281 reactions and 3 genes.

- Dihydroxyacetone -> in the extracellular space. Dihydroxyacetone exchange, encoded by EX.
- DIMP C10H12N4O7P -> in the extracellular space. DIMP exchange, encoded by EX.
- Deoxyinosine -> in the extracellular space. Deoxyinosine exchange, encoded by EX.
- Djenkolate -> in the extracellular space. Djenkolate exchange, encoded by EX.
- DTMP -> in the extracellular space. DTMP exchange, encoded by EX.
- DUMP -> in the extracellular space. DUMP exchange, encoded by EX.
- Deoxyuridine -> in the extracellular space. Deoxyuridine exchange, encoded by EX.
- 1-deoxy-D-xylulose -> in the extracellular space. 1-deoxy-D-xylulose Exchange, encoded by EX.
- Ectoine -> in the extracellular space. Ectoine exchange, encoded by EX.
- Ethanesulfonate -> in the extracellular space. Ethanesulfonate exchange, encoded by EX.
- Iron (Fe3+) <-> in the extracellular space. Fe3+ exchange, encoded by EX.
- Ferrichrome -> in the extracellular space. Ferrichrome exchange, encoded by EX.
- Ferroxamine -> in the extracellular space. Ferroxamine exchange, encoded by EX.
- FMN -> in the extracellular space. FMN exchange, encoded by EX.
- Folate -> in the extracellular space. EX fol LPAREN e RPAREN, encoded by EX.
- D-Fructose -> in the extracellular space. D-Fructose exchange, encoded by EX.
- Sn-Glycero-3-phosphocholine -> in the extracellular space. Sn-Glycero-3-phosphocholine exchange, encoded by EX.
- Glycerophosphoglycerol -> in the extracellular space. Glycerophosphoglycerol exchange, encoded by EX.
- Glycerophosphoserine -> in the extracellular space. Glycerophosphoserine exchange, encoded by EX.
- D-Galacturonate -> in the extracellular space. D-Galacturonate exchange, encoded by EX.
- D-Glucosamine 6-phosphate -> in the extracellular space. D-Glucosamine 6-phosphate exchange, encoded by EX.
- D-Glucosamine -> in the cytoplasm. D-Glucosamine exchange, encoded by EX.
- Gamma-butyrobetaine -> in the extracellular space. Gamma-butyrobetaine exchange, encoded by EX.
- GDP -> in the extracellular space. GDP exchange, encoded by EX.
- D-Glucose <-> in the extracellular space. D-Glucose exchange, encoded by EX.
- D-Gluconate -> in the extracellular space. D-Gluconate exchange, encoded by EX.
- D-Glucarate -> in the extracellular space. D-Glucarate exchange, encoded by EX.
- D-Glucuronate -> in the extracellular space. D-Glucuronate exchange, encoded by EX.
- D-Glutamate -> in the extracellular space. D Glutamate exchange, encoded by EX.
- Gly-Asn -> in the extracellular space. Gly asn L exchange, encoded by EX.
- Gly-Asp -> in the extracellular space. Gly asp L exchange, encoded by EX.
- Gly-Gln -> in the extracellular space. Gly Gln exchange, encoded by EX.
- Gly-Glu -> in the extracellular space. Gly glu L exchange, encoded by EX.
- Gly-Pro -> in the extracellular space. Gly pro L exchange, encoded by EX.
- D-Glyceraldehyde -> in the extracellular space. D-Glyceraldehyde exchange, encoded by EX.
- (R)-Glycerate -> in the extracellular space. (R)-Glycerate exchange, encoded by EX.
- Glycerol -> in the extracellular space. Glycerol exchange, encoded by EX.
- Glycolate -> in the extracellular space. Glycolate exchange, encoded by EX.
- Glycogen -> in the extracellular space. Glycogen exchange, encoded by EX.
- Guanosine -> in the extracellular space. Guanosine exchange, encoded by EX.
- Reduced glutathione -> in the extracellular space. Reduced glutathione exchange, encoded by EX.
- Hydrogen -> in the extracellular space. H2 exchange, encoded by EX.
- Hydrogen peroxide -> in the extracellular space. Hydrogen peroxide exchange, encoded by EX.
- H2O <-> in the extracellular space. H2O exchange, encoded by EX.
- Hydrogen sulfide -> in the extracellular space. Hydrogen sulfide exchange, encoded by EX.
- H+ -> in the extracellular space. H+ exchange, encoded by EX.
- Hexadecanoate (n-C16:0) -> in the extracellular space. Hexadecanoate (n-C16:0) exchange, encoded by EX.
- Hexanesulfonate -> in the extracellular space. Hexanesulfonate exchange, encoded by EX.
- Mercury charged 2 -> in the extracellular space. Hg2+ exchange, encoded by EX.
- L-Homoserine -> in the extracellular space. L-Homoserine exchange, encoded by EX.
- Hydroquinone -> in the extracellular space. Hydroquinone exchange, encoded by EX.
- L-Idonate -> in the extracellular space. L-Idonate exchange, encoded by EX.
- IMP -> in the extracellular space. IMP exchange, encoded by EX.
- Myo-Inositol -> in the extracellular space. Myo-Inositol exchange, encoded by EX.
- Isethionate -> in the extracellular space. Isethionate exchange, encoded by EX.
- Potassium <-> in the extracellular space. K+ exchange, encoded by EX.
- D-Lactate -> in the extracellular space. D-lactate exchange, encoded by EX.
- L-Lactate -> in the extracellular space. L-Lactate exchange, encoded by EX.
- Lanthionine -> in the extracellular space. Lanthionine exchange, encoded by EX.
- Lactose -> in the extracellular space. Lactose exchange, encoded by EX.
- L-Leucine -> in the extracellular space. L-Leucine exchange, encoded by EX.
- Lipoate -> in the extracellular space. Lipoate exchange, encoded by EX.
- Lipoate -> in the extracellular space. Lipoate exchange, encoded by EX.
- L-Lysine -> in the extracellular space. L-Lysine exchange, encoded by EX.
- Alpha Methyl D glucoside -> in the cytoplasm. Alpha Methyl D glucoside exchange, encoded by EX.
- L-Malate -> in the extracellular space. L-Malate exchange, encoded by EX.
- Maltoheptaose -> in the extracellular space. EX malthp LPAREN e RPAREN, encoded by EX.
- Maltohexaose -> in the extracellular space. Maltohexaose exchange, encoded by EX.
- Maltopentaose -> in the extracellular space. Maltopentaose exchange, encoded by EX.
- Maltotetraose -> in the extracellular space. Maltotetraose exchange, encoded by EX.
- D-Mannose 1-phosphate -> in the extracellular space. D Mannose 1 phosphate exchange, encoded by EX.
- Beta Methylglucoside -> in the cytoplasm. Beta Methylglucoside exchange, encoded by EX.
- Melibiose -> in the extracellular space. Melibiose exchange, encoded by EX.
- Met-Ala -> in the extracellular space. Met L ala L exchange, encoded by EX.
- D-Methionine -> in the extracellular space. D-Methionine exchange, encoded by EX.
- L-Methionine -> in the extracellular space. L-Methionine exchange, encoded by EX.
- L methionine R oxide -> in the extracellular space. L methionine R oxide exchange, encoded by EX.
- L Methionine S oxide -> in the extracellular space. L Methionine S oxide exchange, encoded by EX.
- L-methionine-R-sulfoxide -> in the extracellular space. L-methionine-R-sulfoxide exchange, encoded by EX.
- L-Methionine Sulfoxide -> in the extracellular space. L-Methionine S-oxide exchange, encoded by EX.
- Magnesium <-> in the extracellular space. Mg exchange, encoded by EX.
- S-Methyl-L-methionine -> in the extracellular space. S-Methyl-L-methionine exchange, encoded by EX.
- Manganese -> in the extracellular space. Mn2+ exchange, encoded by EX.
- D-Mannitol -> in the cytoplasm. D-Mannitol exchange, encoded by EX.
- Molybdate -> in the extracellular space. Molybdate exchange, encoded by EX.
- MOPS -> in the extracellular space. MOPS exchange, encoded by EX.
- Sodium <-> in the extracellular space. Sodium exchange, encoded by EX.
- Nicotinate -> in the extracellular space. Nicotinate exchange, encoded by EX.
- Ammonium <-> in the extracellular space. Ammonia exchange, encoded by EX.
- Nickel -> in the extracellular space. Ni2+ exchange, encoded by EX.
- Nitrite -> in the extracellular space. Nitrite exchange, encoded by EX.
- Nitrate -> in the extracellular space. Nitrate exchange, encoded by EX.
- O2 <-> in the extracellular space. O2 exchange, encoded by EX.
- Superoxide anion -> in the extracellular space. Superoxide anion exchange, encoded by EX.
- Oxaloacetate -> in the extracellular space. Oxaloacetate exchange, encoded by EX.
- Octadecanoate (n-C18:0) -> in the extracellular space. Octadecanoate (n-C18:0) exchange, encoded by EX.
- Ornithine -> in the extracellular space. Ornithine exchange, encoded by EX.
- Oxalate -> in the extracellular space. Oxalate exchange, encoded by EX.
- Phenylacetic acid -> in the extracellular space. Phenylacetic acid exchange, encoded by EX.
- Palatinose -> in the extracellular space. Palatinose exchange, encoded by EX.
- L-Phenylalanine -> in the extracellular space. L-Phenylalanine exchange, encoded by EX.
- Phosphate <-> in the extracellular space. Phosphate exchange, encoded by EX.
- (R)-Pantothenate -> in the extracellular space. (R)-Pantothenate exchange, encoded by EX.
- Propionate (n-C3:0) -> in the extracellular space. Propionate exchange, encoded by EX.
- Diphosphate -> in the extracellular space. Diphosphate exchange, encoded by EX.
- Proline betaine -> in the extracellular space. Proline betaine exchange, encoded by EX.
- D-O-Phosphoserine -> in the extracellular space. D O Phosphoserine exchange, encoded by EX.
- Puromycin -> in the extracellular space. Puromycin exchange, encoded by EX.
- Pyruvate -> in the extracellular space. Pyruvate exchange, encoded by EX.
- Raffinose -> in the extracellular space. Raffinose exchange, encoded by EX.
- D-Ribose -> in the extracellular space. D-Ribose exchange, encoded by EX.
- Riboflavin -> in the extracellular space. Riboflavin exchange, encoded by EX.
- L-Rhamnose -> in the extracellular space. L-Rhamnose exchange, encoded by EX.
- Salicin -> in the cytoplasm. Salicin exchange, encoded by EX.
- Sulfate <-> in the extracellular space. Sulfate exchange, encoded by EX.
- Spermidine -> in the extracellular space. Spermidine exchange, encoded by EX.
- L Sorbose -> in the extracellular space. L Sorbose exchange, encoded by EX.
- Starch -> in the cytoplasm. Starch exchange, encoded by EX.
- Succinate -> in the extracellular space. Succinate exchange, encoded by EX.
- Sulfoacetate -> in the extracellular space. Sulfoacetate exchange, encoded by EX.
- Sulfoacetate -> in the extracellular space. Sulfoacetate exchange, encoded by EX.
- L-tartrate -> in the extracellular space. L-tartrate exchange, encoded by EX.
- Thioglycolate -> in the extracellular space. Thioglycolate exchange, encoded by EX.
- Thiamine diphosphate -> in the extracellular space. Thiamin diphosphate exchange, encoded by EX.
- Thymine -> in the extracellular space. Thymine exchange, encoded by EX.
- Thymidine -> in the extracellular space. Thymidine exchange, encoded by EX.
- Trimetaphosphate -> in the extracellular space. Trimetaphosphate exchange, encoded by EX.
- Trehalose -> in the extracellular space. Trehalose exchange, encoded by EX.
- L-Tryptophan -> in the extracellular space. L-Tryptophan exchange, encoded by EX.
- Tetradecanoate (n-C14:0) -> in the extracellular space. Tetradecanoate (n-C14:0) exchange, encoded by EX.
- Tetradecenoate (n-C14:1) -> in the cytoplasm. Tetradecenoate (n-C14:1) exchange, encoded by EX.
- Tetracycline -> in the extracellular space. Tetracycline exchange, encoded by EX.
- L-Tyrosine -> in the extracellular space. L-Tyrosine exchange, encoded by EX.
- Urate -> in the extracellular space. Urate exchange, encoded by EX.
- Urea -> in the extracellular space. Urea exchange, encoded by EX.
- L-Valine -> in the extracellular space. L-Valine exchange, encoded by EX.
- Xanthine -> in the extracellular space. Xanthine exchange, encoded by EX.
- Xanthosine -> in the extracellular space. Xanthosine exchange, encoded by EX.
- D-Xylose -> in the extracellular space. D-Xylose exchange, encoded by EX.
- Zinc -> in the extracellular space. Zinc exchange, encoded by EX.
- Pyridoxal 5-phosphate -> in the extracellular space. Pyridoxal 5-phosphate exchange, encoded by EX.
- 14-methyl-pentadecanoyl-ACP -> in the extracellular space. 14-methyl-pentadecanoyl-ACP exchange, encoded by EX.
- 15-methyl-hexa-decanoyl-ACP -> in the extracellular space. 15-methyl-hexa-decanoyl-ACP exchange, encoded by EX.
- 16-methyl-hexa-decanoyl-ACP -> in the extracellular space. 16-methyl-hexa-decanoyl-ACP exchange, encoded by EX.
- 16-methyl-pentadecanoyl-ACP -> in the extracellular space. 16-methyl-pentadecanoyl-ACP exchange, encoded by EX.
- 17-methyl-hexa-decanoyl-ACP -> in the extracellular space. 17-methyl-hexa-decanoyl-ACP exchange, encoded by EX.
- 4-Aminobutanal -> in the extracellular space. Exchange of 4-ammoniobutanal, encoded by EX.
- Citrate-Mg -> in the extracellular space. Citrate-Mg exchange, encoded by EX.
- Ala-Gln -> in the extracellular space. Ala-gln exchange, encoded by EX.
- Ala-His -> in the extracellular space. Ala-His exchange, encoded by EX.
- Ala-Leu -> in the extracellular space. Ala-leu exchange, encoded by EX.
- L-alanylglycine -> in the extracellular space. L-alanylglycine exchange, encoded by EX.
- Alpha-Methyl-D-glucoside -> in the extracellular space. 4-Hydroxy-benzyl alcohol exchange, encoded by EX.
- Arbutin 6-phosphate -> in the extracellular space. 4-Hydroxy-benzyl alcohol exchange, encoded by EX.
- Butyryl-ACP (n-C4:0ACP) -> in the extracellular space. Butyryl-ACP (n-C4:0ACP) exchange, encoded by EX.
- Decanoyl-ACP (n-C10:0ACP) -> in the extracellular space. 4-Hydroxy-benzyl alcohol exchange, encoded by EX.
- N-Formimidoyl-L-glutamate -> in the extracellular space. Exchange of N-Formimidoyl-L-Glutamate, encoded by EX.
- Beta D glucose 6 phosphate -> in the extracellular space. 4-Hydroxy-benzyl alcohol exchange, encoded by EX.
- Gly-Cys -> in the extracellular space. Gly-cys exchange, encoded by EX.
- Gly-Met -> in the extracellular space. Gly-met exchange, encoded by EX.
- Gly-Phe -> in the extracellular space. Gly-Phe exchange, encoded by EX.
- Gly-Tyr -> in the extracellular space. Gly-tyr exchange, encoded by EX.
- Hexadecanoyl-acp -> in the extracellular space. Hexadecanoyl-acp exchange, encoded by EX.
- D-Mannitol 1-phosphate -> in the extracellular space. D-Mannitol 1-phosphate exchange, encoded by EX.
- Myristoyl-ACP (n-C14:0ACP) -> in the extracellular space. Myristoyl-ACP (n-C14:0ACP) exchange, encoded by EX.
- Octodecanoyl-ACP -> in the extracellular space. Octodecanoyl-ACP exchange, encoded by EX.
- Propanoyl phosphate -> in the extracellular space. Propanoyl phosphate exchange, encoded by EX.
- Salicylate -> in the extracellular space. 4-Hydroxy-benzyl alcohol exchange, encoded by EX.
- Surfactin -> in the extracellular space. Surfactin exchange, encoded by EX.
- Bacillaene -> in the extracellular space. Bacillaene exchange, encoded by EX.
- Fengycin -> in the extracellular space. Fengycin exchange, encoded by EX.
- Iturin A -> in the extracellular space. Iturin A exchange, encoded by EX.
- 5-methyl-3-oxo-hexanoyl-ACP + H+ + NADPH -> 5-methyl-3-oxo-hexanoyl-ACP + NADP+ in the cytoplasm. 3-oxoacyl-[acyl-carrier protein] reductase (EC 1.1.1.100);3-oxoacyl-[acyl-carrier protein] reductase(BSU16870);3-oxoacyl-[acyl-c... <Preview truncated at 128 characters> (EC 1.1.1.0), no gene assigned.
- 4-Hydroxy-L-glutamate + 2 H+ + NADH <-> H2O + L-4-Hydroxyglutamate semialdehyde|L-4-Hydroxyglutamatesemialdehyde + NAD+ in the cytoplasm. Delta-1-pyrroline-5-carboxylate dehydrogenase (EC 1.5.1.12), no gene assigned.
- GTP + H2O -> Formamidopyrimidine nucleoside triphosphate in the cytoplasm. GTP cyclohydrolase I (EC 3.5.4.16) type 1;GTP cyclohydrolase I (EC 3.5.4.16) type 2(BSU03340), no gene assigned.
- Formamidopyrimidine nucleoside triphosphate + H2O -> 2,5-Diaminopyrimidine nucleoside triphosphate + Formate in the cytoplasm. GTP cyclohydrolase I (EC 3.5.4.16) type 1;GTP cyclohydrolase I (EC 3.5.4.16) type 2(BSU03340), no gene assigned.
- 2,5-Diamino-6-(5-triphosphoryl-3,4-trihydroxy-2-oxopentyl)-amino-4-oxopyrimidine -> 2-Amino-4-hydroxy-6-(erythro-1,2,3-trihydroxypropyl)dihydropteridine triphosphate + H2O in the cytoplasm. GTP cyclohydrolase I (EC 3.5.4.16) type 1;GTP cyclohydrolase I (EC 3.5.4.16) type 2(BSU03340), no gene assigned.
- 2-Amino-4-hydroxy-6-(erythro-1,2,3-trihydroxypropyl)dihydropteridine triphosphate -> 6-Pyruvoyl-5,6,7,8-tetrahydropterin + Inorganic triphosphate in the cytoplasm. 6-pyruvoyltetrahydropterin synthase, no gene assigned.
- H2O + Diphosphate -> H+ + 2 Phosphate in the cytoplasm. Inorganic diphosphatase, no gene assigned.
- Alpha-Methyl-D-glucoside + H2O <-> D-Glucose + Methanol|Methyl alcohol in the cytoplasm. 6-phospho-beta-glucosidase (EC 3.2.1.86)|Beta-glucosidase (EC 3.2.1.21), no gene assigned.
- H2O + Beta Methylglucoside <-> D-Glucose + Methanol|Methyl alcohol in the cytoplasm. 6-phospho-beta-glucosidase (EC 3.2.1.86)|Beta-glucosidase (EC 3.2.1.21), no gene assigned.
- D-Glucose + NAD+ -> D Glucono 1 5 lactone + H+ + NADH in the cytoplasm. Glucose 1 dehydrogenase  NAD, no gene assigned.
- alpha-L-Arabinan|alpha-L-Araban|Arabinan + 2 H2O <-> 3 L-Arabinose in the cytoplasm. Alpha-N-arabinofuranosidase 2 (EC 3.2.1.55);Alpha-N-arabinofuranosidase (EC 3.2.1.55)(BSU28720), no gene assigned.
- L-Arabinose <-> L-Ribulose in the cytoplasm. L-arabinose isomerase, no gene assigned.
- ATP + L-Ribulose -> ADP + H+ + L-Ribulose 5-phosphate in the cytoplasm. L-ribulokinase (L-ribulose), no gene assigned.
- L-Ribulose 5-phosphate <-> D-Xylulose 5-phosphate in the cytoplasm. L-ribulose-phosphate 4-epimerase, no gene assigned.
- L-Arabinose + H+ + NADPH <-> L Arabinitol + NADP+ in the cytoplasm. Arabinose reductase, no gene assigned.
- H+ + NADPH + [OxidizedNADPH---hemoproteinreductase] -> NADP+ + [ReducedNADPH---hemoproteinreductase] in the cytoplasm. cytochromeP-450reductase, no gene assigned.
- R Acetoin + CoA + NAD+ -> Acetaldehyde + Acetyl-CoA + H+ + NADH in the cytoplasm. Acetoin dehydrogenase, no gene assigned.
- H2O + (R)-S-Lactoylglutathione -> Reduced glutathione + H+ + D-Lactate in the cytoplasm. Metallo-beta-lactamase family protein;Similar to hydroxyacylglutathione hydrolase, but in an organism lacking glutathione biosyn... <Preview truncated at 128 characters>, no gene assigned.
- 2 Reduced glutathione + Hydrogen peroxide -> Oxidized glutathione + 2 H2O in the cytoplasm. Glutathione peridoxase, no gene assigned.
- Reduced glutathione + H2O -> Cys Gly + L-Glutamate in the cytoplasm. Glutathione hydralase (periplasmic), no gene assigned.
- Cys Gly + H2O -> L-Cysteine + Glycine in the cytoplasm. Alanyl aminopeptidase (cys-gly), no gene assigned.
- Acetyl-ACP + H+ + Malonyl-[acyl-carrier protein] -> Acyl carrier protein + Acetoacetyl-ACP + CO2 in the cytoplasm. Beta-ketoacyl-ACP synthase, no gene assigned.
- D-Alanyl-D-alanine + ATP + UDP-N-acetylmuramoyl-L-alanyl-D-glutamyl-L-lysine -> ADP + Phosphate + UDP-N-acetylmuramoyl-L-alanyl-D-glutamyl-L-lysyl-D-alanyl-D-alanine in the cytoplasm. UDP N acetylmuramoyl L alanyl D glutamyl L lysyl D alanyl D alanine synthetase alpha glutamate, no gene assigned.
- D-Alanyl-D-alanine + ATP + UDP-N-acetylmuramoyl-L-alanyl-gamma-D-glutamyl-L-lysine -> ADP + Phosphate + UDP-N-acetylmuramoyl-L-alanyl-gamma-D-glutamyl-L-lysyl-D-alanyl-D-alanine in the cytoplasm. UDP-N-acetylmuramoyl-L-alanyl-D-glutamyl-L-lysyl-D-alanyl-D-alanine synthetase (gamma-glutamate), no gene assigned.
- UDP-N-acetylmuramoyl-L-alanyl-gamma-D-glutamyl-L-lysyl-D-alanyl-D-alanine + Undecaprenyl phosphate -> Undecaprenyl-diphospho-N-acetylmuramoyl-L-alanyl-gamma-D-glutamyl-L-lysyl-D-alanyl-D-alanine + UMP in the cytoplasm. Phospho-N-acetylmuramoyl-pentapeptide-transferase (gamma-glutamate), no gene assigned.
- UDP-N-acetyl-D-glucosamine -> UDP-N-acetyl-D-galactosamine in the cytoplasm. UDP-N-acetylglucosamine 4-epimerase, no gene assigned.
- 1.5 O2 + Protoporphyrinogen IX -> 3 H2O + Protoporphyrin in the cytoplasm. Protoporphyrinogen oxidase (aerobic), no gene assigned.
- 3 FAD + Protoporphyrinogen IX -> 3 FADH2 + Protoporphyrin in the cytoplasm. Protoporphyrinogen oxidase (anaerobic, FAD), no gene assigned.
- Allantoate + 2 H2O + 2 H+ -> CO2 + 2 Ammonium + (-)-Ureidoglycolate in the cytoplasm. Allantoate amidohydrolase, no gene assigned.
- H2O + 2 H+ + (-)-Ureidoglycolate <-> CO2 + Glyoxylate + 2 Ammonium in the cytoplasm. Ureidoglycolate hydrolase, no gene assigned.
- Glyoxylate + H+ + NADH -> Glycolate + NAD+ in the cytoplasm. Glyoxylate reductase (EC 1.1.1.26)|Glyoxylate reductase (EC 1.1.1.79)|hydroxypyruvate reductase (EC 1.1.1.81), no gene assigned.
- Glycolate + O2 -> Glyoxylate + Hydrogen peroxide in the cytoplasm. Glycolate oxidase, no gene assigned.
- Allantoate + H2O + 2 H+ -> CO2 + Ammonium + S-ureidoglycine in the cytoplasm. Allantoate amidinohydrolase, no gene assigned.
- 1-(5-Phosphoribosyl)-5-[(5-phosphoribosylamino)methylideneamino]imidazole-4-carboxamide <-> 5-[(5-phospho-1-deoxyribulos-1-ylamino)methylideneamino]-1-(5-phosphoribosyl)imidazole-4-carboxamide in the cytoplasm. 1-(5-phosphoribosyl)-5-[(5-phosphoribosylamino)methylideneamino)imidazole-4-carboxamide isomerase, no gene assigned.
- H2O + Maltotriose -> D-Glucose + Maltose in the cytoplasm. Maltodextrin glucosidase (maltotriose), no gene assigned.
- H2O + Maltose -> 2 D-Glucose in the cytoplasm. Alpha glucosidase, no gene assigned.
- Maltose + Phosphate -> Beta D Glucose 1 phosphate + D-Glucose in the cytoplasm. Maltose phosphorylase, no gene assigned.
- Beta D glucose 6 phosphate <-> Beta D Glucose 1 phosphate in the cytoplasm. B phosphoglucomutase, no gene assigned.
- H2O + Maltoheptaose -> D-Glucose + Maltohexaose in the cytoplasm. Maltodextrin glucosidase (maltoheptaose), no gene assigned.
- Maltohexaose + Phosphate <-> D-Glucose 1-phosphate + Maltopentaose in the cytoplasm. Maltodextrin phosphorylase (maltohexaose), no gene assigned.
- D-Glucose 1-phosphate + H2O -> D-Glucose + Phosphate in the cytoplasm. Glucose-1-phosphatase, no gene assigned.
- Maltopentaose + Phosphate <-> D-Glucose 1-phosphate + Maltotetraose in the cytoplasm. Maltodextrin phosphorylase (maltopentaose), no gene assigned.
- 2 D-Glucose 1-phosphate -> D Glucose 1 6 bisphosphate + D-Glucose in the cytoplasm. Glucose 1 phosphate phosphodismutase, no gene assigned.
- ATP + D-Glucose 1-phosphate + H+ <-> ADPglucose + Diphosphate in the cytoplasm. Glucose-1-phosphate adenylyltransferase, no gene assigned.
- ADPglucose -> ADP + Glycogen + H+ in the cytoplasm. Glycogen synthase (ADPGlc), no gene assigned.
- Glycogen + Phosphate -> D-Glucose 1-phosphate in the cytoplasm. Glycogen phosphorylase, no gene assigned.
- D-Glucose 1-phosphate + H+ + UTP <-> Diphosphate + UDPglucose in the cytoplasm. UTP-glucose-1-phosphate uridylyltransferase (irreversible), no gene assigned.
- 30 H2O + 30 UDP N acetyl D galactosamine + 30 UDPglucose -> 60 H+ + Minor teichoic acid acetylgalactosamine glucose phosphate n30 + 30 UDP + 30 UMP in the cytoplasm. Minor teichoic acid synthesis  n30, no gene assigned.
- UDPglucose <-> UDPgalactose in the cytoplasm. UDPglucose 4-epimerase, no gene assigned.
- Alpha-D-Galactose 1-phosphate + H+ + UTP <-> Diphosphate + UDPgalactose in the cytoplasm. Galactose 1 phosphate uridylyltransferase, no gene assigned.
- 1,2-diacyl-sn-glycerol 3-phosphate (MRSA) + 2 UDPglucose <-> 1,2-diacyl-3-O-(beta-D-glucopyranosyl-(1->6)-O-beta-D-glucopyranosyl)-sn-glycerol + 2 UDP in the cytoplasm. 1,2-diacylglycerol 3-D-glucosyltransferase, no gene assigned.
- Monoglucosyl-1,2 dipalmitoylglycerol + UDPglucose <-> Diglucosyl-1,2 dipalmitoylglycerol + UDP in the cytoplasm. diglucosyldiacylglycerol synthase (LTA membrane anchor synthesis), no gene assigned.
- Monoglucosyl-1,2 dimyristoylglycerol + UDPglucose <-> Diglucosyl-1,2 dimyristoylglycerol + UDP in the cytoplasm. diglucosyldiacylglycerol synthase (LTA membrane anchor synthesis), no gene assigned.
- Monoglucosyl-1,2 distearoylglycerol + UDPglucose <-> Diglucosyl-1,2 distearoylglycerol + UDP in the cytoplasm. diglucosyldiacylglycerol synthase (LTA membrane anchor synthesis), no gene assigned.
- Monoglucosyl-1,2 diisoheptadecanoylglycerol + UDPglucose <-> Diglucosyl-1,2 diisoheptadecanoylglycerol + UDP in the cytoplasm. diglucosyldiacylglycerol synthase (LTA membrane anchor synthesis), no gene assigned.
- Monoglucosyl-1,2 dianteisoheptadecanoylglycerol + UDPglucose <-> Diglucosyl-1,2 dianteisoheptadecanoylglycerol + UDP in the cytoplasm. diglucosyldiacylglycerol synthase (LTA membrane anchor synthesis), no gene assigned.
- Monoglucosyl-1,2 diisotetradecanoylglycerol + UDPglucose <-> Diglucosyl-1,2 diisotetradecanoylglycerol + UDP in the cytoplasm. diglucosyldiacylglycerol synthase (LTA membrane anchor synthesis), no gene assigned.
- Monoglucosyl-1,2 diisopentadecanoylglycerol + UDPglucose <-> Diglucosyl-1,2 diisopentadecanoylglycerol + UDP in the cytoplasm. diglucosyldiacylglycerol synthase (LTA membrane anchor synthesis), no gene assigned.
- Monoglucosyl-1,2 dianteisopentadecanoylglycerol + UDPglucose <-> Diglucosyl-1,2 dianteisopentadecanoylglycerol + UDP in the cytoplasm. diglucosyldiacylglycerol synthase (LTA membrane anchor synthesis), no gene assigned.
- Monoglucosyl-1,2 diisohexadecanoylglycerol + UDPglucose <-> Diglucosyl-1,2 diisohexadecanoylglycerol + UDP in the cytoplasm. diglucosyldiacylglycerol synthase (LTA membrane anchor synthesis), no gene assigned.
- 0.01 1 2 diacylglycerol + UDPglucose -> H+ + 0.01 Monoglucosyl 1 2 diacylglycerol + UDP in the cytoplasm. UDP glucosyltransferase  monoglucosyl, no gene assigned.
- 0.01 1 2 diacylglycerol + 3 UDPglucose -> 3 H+ + 0.01 Triglucosyl 1 2 diacylglycerol + 3 UDP in the cytoplasm. UDP glucosyltransferase  triglucosyl, no gene assigned.
- 0.01 1 2 diacylglycerol + 2 UDPglucose -> 0.01 Diglucosyl 1 2 diacylglycerol + 2 H+ + 2 UDP in the cytoplasm. UDP glucosyltransferase  diglucosyl, no gene assigned.
- H2O + Maltopentaose -> D-Glucose + Maltotetraose in the cytoplasm. Maltodextrin glucosidase (maltopentaose), no gene assigned.
- Dextrin + 2 H2O -> 2 D-Glucose in the cytoplasm. Maltodextrin glucosidase  dextrin, no gene assigned.
- H2O + Isomaltose -> 2 D-Glucose in the cytoplasm. Maltodextrin glucosidase  isomaltose, no gene assigned.
- H2O + Sucrose -> D-Fructose + D-Glucose in the cytoplasm. Sucrose hydrolyzing enzyme, no gene assigned.
- H2O + Alpha,alpha-Trehalose 6-phosphate -> D-Glucose 6-phosphate + D-Glucose in the cytoplasm. Trehalose-6-phosphate hydrolase, no gene assigned.
- H2O + H+ + Penicillin -> 6 Aminopenicillanate + Formate in the cytoplasm. Penicillin acylase, no gene assigned.
- 2-Phosphoglycolate + H2O -> Glycolate + Phosphate in the cytoplasm. Phosphoglycolate phosphatase, no gene assigned.
- N-(5-Phospho-D-ribosyl)anthranilate <-> 1-(2-Carboxyphenylamino)-1-deoxy-D-ribulose 5-phosphate in the cytoplasm. Phosphoribosylanthranilate isomerase (irreversible), no gene assigned.
- 1-(2-Carboxyphenylamino)-1-deoxy-D-ribulose 5-phosphate + H+ -> C-(3-Indolyl)-glycerol 3-phosphate + CO2 + H2O in the cytoplasm. Indole-3-glycerol-phosphate synthase, no gene assigned.
- C-(3-Indolyl)-glycerol 3-phosphate + L-Serine -> Glyceraldehyde 3-phosphate + H2O + L-Tryptophan in the cytoplasm. Tryptophan synthase (indoleglycerol phosphate), no gene assigned.
- Sn-Glycero-3-phosphoethanolamine + H2O -> Ethanolamine + Glycerol 3-phosphate + H+ in the cytoplasm. Glycerophosphodiester phosphodiesterase (Glycerophosphoethanolamine), no gene assigned.
- CDP-1,2-didodecanoylglycerol + Glycerol 3-phosphate -> CMP + H+ + Phosphatidylglycerophosphate (didodecanoyl, n-C12:0) in the cytoplasm. Phosphatidylglycerol synthase (n-C12:0), no gene assigned.
- CDP-1,2-ditetradecanoylglycerol + Glycerol 3-phosphate -> CMP + H+ + Phosphatidylglycerophosphate (ditetradecanoyl, n-C14:0) in the cytoplasm. Phosphatidylglycerol synthase (n-C14:0), no gene assigned.
- CDP-1,2-ditetradec-7-enoylglycerol + Glycerol 3-phosphate -> CMP + H+ + Phosphatidylglycerophosphate (ditetradec-7-enoyl, n-C14:1) in the cytoplasm. Phosphatidylglycerol synthase (n-C14:1), no gene assigned.
- Cdp diacylglycerol (C16:0, C19:0) + Glycerol 3-phosphate -> CMP + H+ + Phosphatidylglycerophosphate (hexadecanoyl, tuberculostearoyl, C16:0, C19:0) in the cytoplasm. Phosphatidylglycerol synthase (C16:0,C19:0), no gene assigned.
- CDP-1,2-dihexadec-9-enoylglycerol + Glycerol 3-phosphate -> CMP + H+ + Phosphatidylglycerophosphate (dihexadec-9-enoyl, n-C16:1) in the cytoplasm. Phosphatidylglycerol synthase (n-C16:1), no gene assigned.
- CDP-1,2-dioctadecanoylglycerol + Glycerol 3-phosphate -> CMP + H+ + Phosphatidylglycerophosphate (dioctadecanoyl, n-C18:0) in the cytoplasm. Phosphatidylglycerol synthase (n-C18:0), no gene assigned.
- CDP-1,2-dioctadec-11-enoylglycerol + Glycerol 3-phosphate -> CMP + H+ + Phosphatidylglycerophosphate (dioctadec-11-enoyl, n-C18:1) in the cytoplasm. Phosphatidylglycerol synthase (n-C18:1), no gene assigned.
- Cdp diacylglycerol (C19:0, C19:0) + Glycerol 3-phosphate -> CMP + H+ + Phosphatidylglycerophosphate (dituberculostearoyl, C19:0) in the cytoplasm. PGSA190, no gene assigned.
- fa12coa|Anteiso-C17:0 CoA Anteisoheptadecanoyl-CoA + Glycerol 3-phosphate -> 1-anteisoheptadecanoyl-sn-glycerol 3-phosphate + CoA in the cytoplasm. Phosphate:acyl-ACP acyltransferase PlsX;Acyl-phosphate:glycerol-3-phosphate O-acyltransferase PlsY(BSU18070) (EC 2.3.1.15), no gene assigned.
- Anteiso C150 CoA + Glycerol 3-phosphate -> 1-anteisopentadecanoyl-sn-glycerol 3-phosphate + CoA in the cytoplasm. Phosphate:acyl-ACP acyltransferase PlsX;Acyl-phosphate:glycerol-3-phosphate O-acyltransferase PlsY(BSU18070) (EC 2.3.1.15), no gene assigned.
- 1-anteisopentadecanoyl-sn-glycerol 3-phosphate + Anteiso C150 CoA -> 1,2-dianteisopentadecanoyl-sn-glycerol 3-phosphate + CoA in the cytoplasm. 1-acyl-sn-glycerol-3-phosphate acyltransferase (EC 2.3.1.51), no gene assigned.
- Glycerol 3-phosphate + Menaquinone 7 -> Dihydroxyacetone phosphate + Menaquinol 7 in the cytoplasm. Glycerol 3 phosphate dehydrogenase  menaquinone 7, no gene assigned.
- 2-Demethylmenaquinone 8 + Glycerol 3-phosphate -> 2-Demethylmenaquinol 8 + Dihydroxyacetone phosphate in the cytoplasm. Glycerol-3-phosphate dehydrogenase (demethylmenaquinone-8), no gene assigned.
- Glycerol 3-phosphate + Quinone -> Dihydroxyacetone phosphate + Hydroquinone in the cytoplasm. sn-glycerol3-phosphate:quinoneoxidoreductase, no gene assigned.
- CDP-1,2-diisoheptadecanoylglycerol + Glycerol 3-phosphate <-> CMP + Diisoheptadecanoylphosphatidylglycerophosphate in the cytoplasm. CDP-diacylglycerol--glycerol-3-phosphate 3-phosphatidyltransferase (EC 2.7.8.5), no gene assigned.
- CDP-1,2-dianteisoheptadecanoylglycerol + Glycerol 3-phosphate <-> CMP + Dianteisoheptadecanoylphosphatidylglycerophosphate in the cytoplasm. CDP-diacylglycerol--glycerol-3-phosphate 3-phosphatidyltransferase (EC 2.7.8.5), no gene assigned.
- CDP-1,2-diisopentadecanoylglycerol + Glycerol 3-phosphate <-> CMP + Diisopentadecanoylphosphatidylglycerophosphate in the cytoplasm. CDP-diacylglycerol--glycerol-3-phosphate 3-phosphatidyltransferase (EC 2.7.8.5), no gene assigned.
- CDP-1,2-dianteisopentadecanoylglycerol + Glycerol 3-phosphate <-> CMP + Dianteisopentadecanoylphosphatidylglycerophosphate in the cytoplasm. CDP-diacylglycerol--glycerol-3-phosphate 3-phosphatidyltransferase (EC 2.7.8.5), no gene assigned.
- CDP-1,2-diisohexadecanoylglycerol + Glycerol 3-phosphate <-> CMP + Diisohexadecanoylphosphatidylglycerophosphate in the cytoplasm. CDP-diacylglycerol--glycerol-3-phosphate 3-phosphatidyltransferase (EC 2.7.8.5), no gene assigned.
- Dodecanoly-phosphate (n-C12:0) + Glycerol 3-phosphate -> 1-dodecanoyl-sn-glycerol 3-phosphate + H+ + Phosphate in the cytoplasm. Acyl-phosphate:glycerol-3-phosphate acyltransferase (C12:0), no gene assigned.
- Glycerol 3-phosphate + Tetradecanoyl-phosphate (n-C14:0) -> 1-tetradecanoyl-sn-glycerol 3-phosphate + H+ + Phosphate in the cytoplasm. Acyl-phosphate:glycerol-3-phosphate acyltransferase (C14:0), no gene assigned.
- Glycerol 3-phosphate + Tetradecanoyl-phosphate (n-C14:1) -> 1-tetradec-7-enoyl-sn-glycerol 3-phosphate + H+ + Phosphate in the cytoplasm. Acyl-phosphate:glycerol-3-phosphate acyltransferase (C14:1), no gene assigned.
- Glycerol 3-phosphate + Hexadecanoyl-phosphate (n-C16:0) -> 1-hexadecanoyl-sn-glycerol 3-phosphate + H+ + Phosphate in the cytoplasm. Acyl-phosphate:glycerol-3-phosphate acyltransferase (C16:0), no gene assigned.
- Glycerol 3-phosphate + Hexadecanoyl-phosphate (n-C16:1) -> 1-hexadec-9-enoyl-sn-glycerol 3-phosphate + H+ + Phosphate in the cytoplasm. Acyl-phosphate:glycerol-3-phosphate acyltransferase (C16:1), no gene assigned.
- Glycerol 3-phosphate + Octadecanoyl-phosphate (n-C18:0) -> 1-octadecanoyl-sn-glycerol 3-phosphate + H+ + Phosphate in the cytoplasm. Acyl-phosphate:glycerol-3-phosphate acyltransferase (C18:0), no gene assigned.
- Glycerol 3-phosphate + Octadecanoyl-phosphate (n-C18:1) -> 1-octadec-11-enoyl-sn-glycerol 3-phosphate + H+ + Phosphate in the cytoplasm. Acyl-phosphate:glycerol-3-phosphate acyltransferase (C18:1), no gene assigned.
- Glycerophosphoglycerol + H2O -> Glycerol 3-phosphate + Glycerol + H+ in the cytoplasm. Glycerophosphodiester phosphodiesterase (Glycerophosphoglycerol), no gene assigned.